One subsystem of EMBL GEMs Porphyromonas endodontalis ATCC 35406, a genome-scale metabolic model of Porphyromonas endodontalis ATCC 35406: 4 reactions and 2 genes.
The model file names no subsystems; reactions are grouped by the subsystem or pathway that their identifiers have in BiGG, VMH, KEGG or MetaCyc, so a group may be only a fragment of its pathway.

- L-2-Amino-3-oxobutanoate + CoA -> Acetyl-CoA + Glycine in the cytosol. Glycine C acetyltransferase  irreversible (EC 2.3.1.37), encoded by kbl.
- L-Homoserine + NAD+ <-> L-Aspartate 4-semialdehyde + H+ + NADH in the cytosol. HSDx (EC 1.1.1.3), no gene assigned.
- L-Allo-threonine -> Acetaldehyde + Glycine in the cytosol. L-allo-Threonine Aldolase (EC 4.1.2.5), encoded by glyA.
- L-Threonine -> Acetaldehyde + Glycine in the cytosol. Threonine aldolase (EC 4.1.2.5), encoded by glyA.

Genes: kbl, glyA

Subsystem: Glycine, serine, alanine, and threonine metabolism